Path2Models BMID000000140499: Reactions with no subsystem (part 41 of 76)
Organism: Bacillus cereus (strain AH820)
771 reactions and 20000 genes.

reaction | equation | compartment | EC | gene rule | PMID
(continued) or MetaCyc_GHSL_1385_MONOMER_5406 or MetaCyc_GHSL_1385_MONOMER_5407 or MetaCyc_GHSL_1385_MONOMER_5408 or MetaCyc_GHSL_1385_MONOMER_5409 or MetaCyc_GHSL_1385_MONOMER_5410 or MetaCyc_GHSL_1385_MONOMER_5411 or MetaCyc_GHSL_1385_MONOMER_5412 or MetaCyc_GHSL_1385_MONOMER_5413 or MetaCyc_GHSL_1385_MONOMER_5414 or MetaCyc_GHSL_1385_MONOMER_5415 or MetaCyc_GHSL_1385_MONOMER_5416 or MetaCyc_GHSL_1385_MONOMER_5417 or MetaCyc_GHSL_1385_MONOMER_5418 or MetaCyc_GHSL_1385_MONOMER_5419 or MetaCyc_GHSL_1385_MONOMER_5420 or MetaCyc_GHSL_1385_MONOMER_5421 or MetaCyc_GHSL_1385_MONOMER_5422 or MetaCyc_GHSL_1385_MONOMER_5423 or MetaCyc_GHSL_1385_MONOMER_5424 or MetaCyc_GHSL_1385_MONOMER_5425 or MetaCyc_GHSL_1385_MONOMER_5426 or MetaCyc_GHSL_1385_MONOMER_5427 or MetaCyc_GHSL_1385_MONOMER_5428 or MetaCyc_GHSL_1385_MONOMER_5429 or MetaCyc_GHSL_1385_MONOMER_5430 or MetaCyc_GHSL_1385_MONOMER_5431 or MetaCyc_GHSL_1385_MONOMER_5432 or MetaCyc_GHSL_1385_MONOMER_5433 or MetaCyc_GHSL_1385_MONOMER_5434 or MetaCyc_GHSL_1385_MONOMER_5435 or MetaCyc_GHSL_1385_MONOMER_5436 or MetaCyc_GHSL_1385_MONOMER_5437 or MetaCyc_GHSL_1385_MONOMER_5438 or MetaCyc_GHSL_1385_MONOMER_5439 or MetaCyc_GHSL_1385_MONOMER_5440 or MetaCyc_GHSL_1385_MONOMER_5441 or MetaCyc_GHSL_1385_MONOMER_5442 or MetaCyc_GHSL_1385_MONOMER_5443 or MetaCyc_GHSL_1385_MONOMER_5444 or MetaCyc_GHSL_1385_MONOMER_5445 or MetaCyc_GHSL_1385_MONOMER_5446 or MetaCyc_GHSL_1385_MONOMER_5447 or MetaCyc_GHSL_1385_MONOMER_5448 or MetaCyc_GHSL_1385_MONOMER_5449 or MetaCyc_GHSL_1385_MONOMER_5450 or MetaCyc_GHSL_1385_MONOMER_5451 or MetaCyc_GHSL_1385_MONOMER_5452 or MetaCyc_GHSL_1385_MONOMER_5453 or MetaCyc_GHSL_1385_MONOMER_5454 or MetaCyc_GHSL_1385_MONOMER_5455 or MetaCyc_GHSL_1385_MONOMER_5456 or MetaCyc_GHSL_1385_MONOMER_5457 or MetaCyc_GHSL_1385_MONOMER_5458 or MetaCyc_GHSL_1385_MONOMER_5459 or MetaCyc_GHSL_1385_MONOMER_5460 or MetaCyc_GHSL_1385_MONOMER_5461 or MetaCyc_GHSL_1385_MONOMER_5462 or MetaCyc_GHSL_1385_MONOMER_5463 or MetaCyc_GHSL_1385_MONOMER_5464 or MetaCyc_GHSL_1385_MONOMER_5465 or MetaCyc_GHSL_1385_MONOMER_5466 or MetaCyc_GHSL_1385_MONOMER_5467 or MetaCyc_GHSL_1385_MONOMER_5468 or MetaCyc_GHSL_1385_MONOMER_5469 or MetaCyc_GHSL_1385_MONOMER_5470 or MetaCyc_GHSL_1385_MONOMER_5471 or MetaCyc_GHSL_1385_MONOMER_5472 or MetaCyc_GHSL_1385_MONOMER_5473 or MetaCyc_GHSL_1385_MONOMER_5474 or MetaCyc_GHSL_1385_MONOMER_5475 or MetaCyc_GHSL_1385_MONOMER_5476 or MetaCyc_GHSL_1385_MONOMER_5477 or MetaCyc_GHSL_1385_MONOMER_5478 or MetaCyc_GHSL_1385_MONOMER_5479 or MetaCyc_GHSL_1385_MONOMER_5480 or MetaCyc_GHSL_1385_MONOMER_5481 or MetaCyc_GHSL_1385_MONOMER_5482 or MetaCyc_GHSL_1385_MONOMER_5483 or MetaCyc_GHSL_1385_MONOMER_5484 or MetaCyc_GHSL_1385_MONOMER_5485 or MetaCyc_GHSL_1385_MONOMER_5486 or MetaCyc_GHSL_1385_MONOMER_5487 or MetaCyc_GHSL_1385_MONOMER_5488 or MetaCyc_GHSL_1385_MONOMER_5489 or MetaCyc_GHSL_1385_MONOMER_5490 or MetaCyc_GHSL_1385_MONOMER_5491 or MetaCyc_GHSL_1385_MONOMER_5492 or MetaCyc_GHSL_1385_MONOMER_5493 or MetaCyc_GHSL_1385_MONOMER_5494 or MetaCyc_GHSL_1385_MONOMER_5495 or MetaCyc_GHSL_1385_MONOMER_5496 or MetaCyc_GHSL_1385_MONOMER_5497 or MetaCyc_GHSL_1385_MONOMER_5498 or MetaCyc_GHSL_1385_MONOMER_5499 or MetaCyc_GHSL_1385_MONOMER_5500 or MetaCyc_GHSL_1385_MONOMER_5501 or MetaCyc_GHSL_1385_MONOMER_5502 or MetaCyc_GHSL_1385_MONOMER_5503 or MetaCyc_GHSL_1385_MONOMER_5504 or MetaCyc_GHSL_1385_MONOMER_5505 or MetaCyc_GHSL_1385_MONOMER_5506 or MetaCyc_GHSL_1385_MONOMER_5507 or MetaCyc_GHSL_1385_MONOMER_5508 or MetaCyc_GHSL_1385_MONOMER_5509 or MetaCyc_GHSL_1385_MONOMER_5510 or MetaCyc_GHSL_1385_MONOMER_5511 or MetaCyc_GHSL_1385_MONOMER_5512 or MetaCyc_GHSL_1385_MONOMER_5513 or MetaCyc_GHSL_1385_MONOMER_5514 or MetaCyc_GHSL_1385_MONOMER_5515 or MetaCyc_GHSL_1385_MONOMER_5516 or MetaCyc_GHSL_1385_MONOMER_5517 or MetaCyc_GHSL_1385_MONOMER_5518 or MetaCyc_GHSL_1385_MONOMER_5519 or MetaCyc_GHSL_1385_MONOMER_5520 or MetaCyc_GHSL_1385_MONOMER_5521 or MetaCyc_GHSL_1385_MONOMER_5522 or MetaCyc_GHSL_1385_MONOMER_5523 or MetaCyc_GHSL_1385_MONOMER_5524 or MetaCyc_GHSL_1385_MONOMER_5525 or MetaCyc_GHSL_1385_MONOMER_5526 or MetaCyc_GHSL_1385_MONOMER_5527 or MetaCyc_GHSL_1385_MONOMER_5528 or MetaCyc_GHSL_1385_MONOMER_5529 or MetaCyc_GHSL_1385_MONOMER_5530 or MetaCyc_GHSL_1385_MONOMER_5531 or MetaCyc_GHSL_1385_MONOMER_5532 or MetaCyc_GHSL_1385_MONOMER_5533 or MetaCyc_GHSL_1385_MONOMER_5534 or MetaCyc_GHSL_1385_MONOMER_5535 or MetaCyc_GHSL_1385_MONOMER_5536 or MetaCyc_GHSL_1385_MONOMER_5537 or MetaCyc_GHSL_1385_MONOMER_5538 or MetaCyc_GHSL_1385_MONOMER_5539 or MetaCyc_GHSL_1385_MONOMER_5540 or MetaCyc_GHSL_1385_MONOMER_5541 or MetaCyc_GHSL_1385_MONOMER_5542 or MetaCyc_GHSL_1385_MONOMER_5543 or MetaCyc_GHSL_1385_MONOMER_5544 or MetaCyc_GHSL_1385_MONOMER_5545 or MetaCyc_GHSL_1385_MONOMER_5546 or MetaCyc_GHSL_1385_MONOMER_5547 or MetaCyc_GHSL_1385_MONOMER_5548 or MetaCyc_GHSL_1385_MONOMER_5549 or MetaCyc_GHSL_1385_MONOMER_5550 or MetaCyc_GHSL_1385_MONOMER_5551 or MetaCyc_GHSL_1385_MONOMER_5552 or MetaCyc_GHSL_1385_MONOMER_5553 or MetaCyc_GHSL_1385_MONOMER_5554 or MetaCyc_GHSL_1385_MONOMER_5555 or MetaCyc_GHSL_1385_MONOMER_5556 or MetaCyc_GHSL_1385_MONOMER_5557 or MetaCyc_GHSL_1385_MONOMER_5558 or MetaCyc_GHSL_1385_MONOMER_5559 or MetaCyc_GHSL_1385_MONOMER_5560 or MetaCyc_GHSL_1385_MONOMER_5561 or MetaCyc_GHSL_1385_MONOMER_5562 or MetaCyc_GHSL_1385_MONOMER_5563 or MetaCyc_GHSL_1385_MONOMER_5564 or MetaCyc_GHSL_1385_MONOMER_5565 or MetaCyc_GHSL_1385_MONOMER_5566 or MetaCyc_GHSL_1385_MONOMER_5567 or MetaCyc_GHSL_1385_MONOMER_5568 or MetaCyc_GHSL_1385_MONOMER_5569 or MetaCyc_GHSL_1385_MONOMER_5570 or MetaCyc_GHSL_1385_MONOMER_5571 or MetaCyc_GHSL_1385_MONOMER_5572 or MetaCyc_GHSL_1385_MONOMER_5573 or MetaCyc_GHSL_1385_MONOMER_5574 or MetaCyc_GHSL_1385_MONOMER_5575 or MetaCyc_GHSL_1385_MONOMER_5576 or MetaCyc_GHSL_1385_MONOMER_5577 or MetaCyc_GHSL_1385_MONOMER_5578 or MetaCyc_GHSL_1385_MONOMER_5579 or MetaCyc_GHSL_1385_MONOMER_5580 or MetaCyc_GHSL_1385_MONOMER_5581 or MetaCyc_GHSL_1385_MONOMER_5582 or MetaCyc_GHSL_1385_MONOMER_5583 or MetaCyc_GHSL_1385_MONOMER_5584 or MetaCyc_GHSL_1385_MONOMER_5585 or MetaCyc_GHSL_1385_MONOMER_5586 or MetaCyc_GHSL_1385_MONOMER_5587 or MetaCyc_GHSL_1385_MONOMER_5588 or MetaCyc_GHSL_1385_MONOMER_5589 or MetaCyc_GHSL_1385_MONOMER_5590 or MetaCyc_GHSL_1385_MONOMER_5591 or MetaCyc_GHSL_1385_MONOMER_5592 or MetaCyc_GHSL_1385_MONOMER_5593 or MetaCyc_GHSL_1385_MONOMER_5594 or MetaCyc_GHSL_1385_MONOMER_5595 or MetaCyc_GHSL_1385_MONOMER_5596 or MetaCyc_GHSL_1385_MONOMER_5597 or MetaCyc_GHSL_1385_MONOMER_5598 or MetaCyc_GHSL_1385_MONOMER_5599 or MetaCyc_GHSL_1385_MONOMER_5600 or MetaCyc_GHSL_1385_MONOMER_5601 or MetaCyc_GHSL_1385_MONOMER_5602 or MetaCyc_GHSL_1385_MONOMER_5603 or MetaCyc_GHSL_1385_MONOMER_5604 or MetaCyc_GHSL_1385_MONOMER_5605 or MetaCyc_GHSL_1385_MONOMER_5606 or MetaCyc_GHSL_1385_MONOMER_5607 or MetaCyc_GHSL_1385_MONOMER_5608 or MetaCyc_GHSL_1385_MONOMER_5609 or MetaCyc_GHSL_1385_MONOMER_5610 or MetaCyc_GHSL_1385_MONOMER_5611 or MetaCyc_GHSL_1385_MONOMER_5612 or MetaCyc_GHSL_1385_MONOMER_5613 or MetaCyc_GHSL_1385_MONOMER_5614 or MetaCyc_GHSL_1385_MONOMER_5615 or MetaCyc_GHSL_1385_MONOMER_5616 or MetaCyc_GHSL_1385_MONOMER_5617 or MetaCyc_GHSL_1385_MONOMER_5618 or MetaCyc_GHSL_1385_MONOMER_5619 or MetaCyc_GHSL_1385_MONOMER_5620 or MetaCyc_GHSL_1385_MONOMER_5621 or MetaCyc_GHSL_1385_MONOMER_5622 or MetaCyc_GHSL_1385_MONOMER_5623 or MetaCyc_GHSL_1385_MONOMER_5624 or MetaCyc_GHSL_1385_MONOMER_5625 or MetaCyc_GHSL_1385_MONOMER_5626 or MetaCyc_GHSL_1385_MONOMER_5627 or MetaCyc_GHSL_1385_MONOMER_5628 or MetaCyc_GHSL_1385_MONOMER_5629 or MetaCyc_GHSL_1385_MONOMER_5630 or MetaCyc_GHSL_1385_MONOMER_5631 or MetaCyc_GHSL_1385_MONOMER_5632 or MetaCyc_GHSL_1385_MONOMER_5633 or MetaCyc_GHSL_1385_MONOMER_5634 or MetaCyc_GHSL_1385_MONOMER_5635 or MetaCyc_GHSL_1385_MONOMER_5636 or MetaCyc_GHSL_1385_MONOMER_5637 or MetaCyc_GHSL_1385_MONOMER_5638 or MetaCyc_GHSL_1385_MONOMER_5639 or MetaCyc_GHSL_1385_MONOMER_5640 or MetaCyc_GHSL_1385_MONOMER_5641 or MetaCyc_GHSL_1385_MONOMER_5642 or MetaCyc_GHSL_1385_MONOMER_5643 or MetaCyc_GHSL_1385_MONOMER_5644 or MetaCyc_GHSL_1385_MONOMER_5645 or MetaCyc_GHSL_1385_MONOMER_5646 or MetaCyc_GHSL_1385_MONOMER_5647 or MetaCyc_GHSL_1385_MONOMER_5648 or MetaCyc_GHSL_1385_MONOMER_5649 or MetaCyc_GHSL_1385_MONOMER_5650 or MetaCyc_GHSL_1385_MONOMER_5651 or MetaCyc_GHSL_1385_MONOMER_5652 or MetaCyc_GHSL_1385_MONOMER_5653 or MetaCyc_GHSL_1385_MONOMER_5654 or MetaCyc_GHSL_1385_MONOMER_5655 or MetaCyc_GHSL_1385_MONOMER_5656 or MetaCyc_GHSL_1385_MONOMER_5657 or MetaCyc_GHSL_1385_MONOMER_5658 or MetaCyc_GHSL_1385_MONOMER_5659 or MetaCyc_GHSL_1385_MONOMER_5660 or MetaCyc_GHSL_1385_MONOMER_5661 or MetaCyc_GHSL_1385_MONOMER_5662 or MetaCyc_GHSL_1385_MONOMER_5663 or MetaCyc_GHSL_1385_MONOMER_5664 or MetaCyc_GHSL_1385_MONOMER_5665 or MetaCyc_GHSL_1385_MONOMER_5666 or MetaCyc_GHSL_1385_MONOMER_5667 or MetaCyc_GHSL_1385_MONOMER_5668 or MetaCyc_GHSL_1385_MONOMER_5669 or MetaCyc_GHSL_1385_MONOMER_5670 or MetaCyc_GHSL_1385_MONOMER_5671 or MetaCyc_GHSL_1385_MONOMER_5672 or MetaCyc_GHSL_1385_MONOMER_5673 or MetaCyc_GHSL_1385_MONOMER_5674 or MetaCyc_GHSL_1385_MONOMER_5675 or MetaCyc_GHSL_1385_MONOMER_5676 or MetaCyc_GHSL_1385_MONOMER_5677 or MetaCyc_GHSL_1385_MONOMER_5678 or MetaCyc_GHSL_1385_MONOMER_5679 or MetaCyc_GHSL_1385_MONOMER_5680 or MetaCyc_GHSL_1385_MONOMER_5681 or MetaCyc_GHSL_1385_MONOMER_5682 or MetaCyc_GHSL_1385_MONOMER_5683 or MetaCyc_GHSL_1385_MONOMER_5684 or MetaCyc_GHSL_1385_MONOMER_5685 or MetaCyc_GHSL_1385_MONOMER_5686 or MetaCyc_GHSL_1385_MONOMER_5687 or MetaCyc_GHSL_1385_MONOMER_5688 or MetaCyc_GHSL_1385_MONOMER_5689 or MetaCyc_GHSL_1385_MONOMER_5690 or MetaCyc_GHSL_1385_MONOMER_5691 or MetaCyc_GHSL_1385_MONOMER_5692 or MetaCyc_GHSL_1385_MONOMER_5693 or MetaCyc_GHSL_1385_MONOMER_5694 or MetaCyc_GHSL_1385_MONOMER_5695 or MetaCyc_GHSL_1385_MONOMER_5696 or MetaCyc_GHSL_1385_MONOMER_5697 or MetaCyc_GHSL_1385_MONOMER_5698 or MetaCyc_GHSL_1385_MONOMER_5699 or MetaCyc_GHSL_1385_MONOMER_5700 or MetaCyc_GHSL_1385_MONOMER_5701 or MetaCyc_GHSL_1385_MONOMER_5702 or MetaCyc_GHSL_1385_MONOMER_5703 or MetaCyc_GHSL_1385_MONOMER_5704 or MetaCyc_GHSL_1385_MONOMER_5705 or MetaCyc_GHSL_1385_MONOMER_5706 or MetaCyc_GHSL_1385_MONOMER_5707 or MetaCyc_GHSL_1385_MONOMER_5708 or MetaCyc_GHSL_1385_MONOMER_5709 or MetaCyc_GHSL_1385_MONOMER_5710 or MetaCyc_GHSL_1385_MONOMER_5711 or MetaCyc_GHSL_1385_MONOMER_5712 or MetaCyc_GHSL_1385_MONOMER_5713 or MetaCyc_GHSL_1385_MONOMER_5714 or MetaCyc_GHSL_1385_MONOMER_5715 or MetaCyc_GHSL_1385_MONOMER_5716 or MetaCyc_GHSL_1385_MONOMER_5717 or MetaCyc_GHSL_1385_MONOMER_5718 or MetaCyc_GHSL_1385_MONOMER_5719 or MetaCyc_GHSL_1385_MONOMER_5720 or MetaCyc_GHSL_1385_MONOMER_5721 or MetaCyc_GHSL_1385_MONOMER_5722 or MetaCyc_GHSL_1385_MONOMER_5723 or MetaCyc_GHSL_1385_MONOMER_5724 or MetaCyc_GHSL_1385_MONOMER_5725 or MetaCyc_GHSL_1385_MONOMER_5726 or MetaCyc_GHSL_1385_MONOMER_5727 or MetaCyc_GHSL_1385_MONOMER_5728 or MetaCyc_GHSL_1385_MONOMER_5729 or MetaCyc_GHSL_1385_MONOMER_5730 or MetaCyc_GHSL_1385_MONOMER_5731 or MetaCyc_GHSL_1385_MONOMER_5732 or MetaCyc_GHSL_1385_MONOMER_5733 or MetaCyc_GHSL_1385_MONOMER_5734 or MetaCyc_GHSL_1385_MONOMER_5735 or MetaCyc_GHSL_1385_MONOMER_5736 or MetaCyc_GHSL_1385_MONOMER_5737 or MetaCyc_GHSL_1385_MONOMER_5738 or MetaCyc_GHSL_1385_MONOMER_5739 or MetaCyc_GHSL_1385_MONOMER_5740 or MetaCyc_GHSL_1385_MONOMER_5741 or MetaCyc_GHSL_1385_MONOMER_5742 or MetaCyc_GHSL_1385_MONOMER_5743 or MetaCyc_GHSL_1385_MONOMER_5744 or MetaCyc_GHSL_1385_MONOMER_5745 or MetaCyc_GHSL_1385_MONOMER_5746 or MetaCyc_GHSL_1385_MONOMER_5747 or MetaCyc_GHSL_1385_MONOMER_5748 or MetaCyc_GHSL_1385_MONOMER_5749 or MetaCyc_GHSL_1385_MONOMER_5750 or MetaCyc_GHSL_1385_MONOMER_5751 or MetaCyc_GHSL_1385_MONOMER_5752 or MetaCyc_GHSL_1385_MONOMER_5753 or MetaCyc_GHSL_1385_MONOMER_5754 or MetaCyc_GHSL_1385_MONOMER_5755 or MetaCyc_GHSL_1385_MONOMER_5756 or MetaCyc_GHSL_1385_MONOMER_5757 or MetaCyc_GHSL_1385_MONOMER_5758 or MetaCyc_GHSL_1385_MONOMER_5759 or MetaCyc_GHSL_1385_MONOMER_5760 or MetaCyc_GHSL_1385_MONOMER_5761 or MetaCyc_GHSL_1385_MONOMER_5762 or MetaCyc_GHSL_1385_MONOMER_5763 or MetaCyc_GHSL_1385_MONOMER_5764 or MetaCyc_GHSL_1385_MONOMER_5765 or MetaCyc_GHSL_1385_MONOMER_5766 or MetaCyc_GHSL_1385_MONOMER_5767 or MetaCyc_GHSL_1385_MONOMER_5768 or MetaCyc_GHSL_1385_MONOMER_5769 or MetaCyc_GHSL_1385_MONOMER_5770 or MetaCyc_GHSL_1385_MONOMER_5771 or MetaCyc_GHSL_1385_MONOMER_5772 or MetaCyc_GHSL_1385_MONOMER_5773 or MetaCyc_GHSL_1385_MONOMER_5774 or MetaCyc_GHSL_1385_MONOMER_5775 or MetaCyc_GHSL_1385_MONOMER_5776 or MetaCyc_GHSL_1385_MONOMER_5777 or MetaCyc_GHSL_1385_MONOMER_5778 or MetaCyc_GHSL_1385_MONOMER_5779 or MetaCyc_GHSL_1385_MONOMER_5780 or MetaCyc_GHSL_1385_MONOMER_5781 or MetaCyc_GHSL_1385_MONOMER_5782 or MetaCyc_GHSL_1385_MONOMER_5783 or MetaCyc_GHSL_1385_MONOMER_5784 or MetaCyc_GHSL_1385_MONOMER_5785 or MetaCyc_GHSL_1385_MONOMER_5786 or MetaCyc_GHSL_1385_MONOMER_5787 or MetaCyc_GHSL_1385_MONOMER_5788 or MetaCyc_GHSL_1385_MONOMER_5789 or MetaCyc_GHSL_1385_MONOMER_5790 or MetaCyc_GHSL_1385_MONOMER_5791 or MetaCyc_GHSL_1385_MONOMER_5792 or MetaCyc_GHSL_1385_MONOMER_5793 or MetaCyc_GHSL_1385_MONOMER_5794 or MetaCyc_GHSL_1385_MONOMER_5795 or MetaCyc_GHSL_1385_MONOMER_5796 or MetaCyc_GHSL_1385_MONOMER_5797 or MetaCyc_GHSL_1385_MONOMER_5798 or MetaCyc_GHSL_2850_MONOMER | -